D-Glutamine and D-glutamate metabolism in Lacticaseibacillus casei
Subsystem of Lactobacillus casei strain Lbs2 (Tjmoutinho/Lactobacillus), a genome-scale metabolic model of Lacticaseibacillus casei. It holds 3 reactions and 4 genes.
The model file names no subsystems; reactions are grouped by the subsystem or pathway that their identifiers have in BiGG, VMH, KEGG or MetaCyc, so a group may be only a fragment of its pathway.

reaction | equation | compartment | EC | gene rule | PMID
glutamate racemase | L-Glutamate <-> D-Glutamate | cytosol | 5.1.1.3 | 1582__SBML_DOT!SBML_DOT__peg_._3275 or (1582__SBML_DOT!SBML_DOT__peg_._1886 or 1582__SBML_DOT!SBML_DOT__peg_._2323) | -
UDP-N-acetylmuramoyl-L-alanine:D-glutamate ligase(ADP-forming) | ATP + D-Glutamate + UDP-N-acetylmuramoyl-L-alanine -> ADP + Phosphate + H+ + UDP-N-acetylmuramoyl-L-alanyl-D-glutamate | cytosol | 6.3.2.9 | 1582__SBML_DOT!SBML_DOT__peg_._2481 | -
UDP-N-acetylmuramate:L-alanine ligase (ADP-forming) | ATP + L-Alanine + UDP-MurNAc -> ADP + Phosphate + H+ + UDP-N-acetylmuramoyl-L-alanine | cytosol | 6.3.2.8 | - | -

Genes: 1582__SBML_DOT!SBML_DOT__peg_._2481, 1582__SBML_DOT!SBML_DOT__peg_._3275, 1582__SBML_DOT!SBML_DOT__peg_._1886, 1582__SBML_DOT!SBML_DOT__peg_._2323